# Phenylalanine metabolism - Ralstonia pickettii 12D
KEGG pathway rpf00360
Organism: Ralstonia pickettii 12D (Prokaryotes > Bacteria > Betaproteobacteria > Ralstonia)
Projected from a reference pathway through KEGG orthologs, so not all of it need apply to this organism.
Class: Metabolism > Amino acid metabolism

## Phenylacetate degradation, phenylaxetate => acetyl-CoA/succinyl-CoA (module M00878, partly present)
1) Phenylacetic acid => Phenylacetyl-CoA. ATP + Phenylacetic acid + CoA <=> AMP + Diphosphate + Phenylacetyl-CoA (R02539, EC 6.2.1.30). Catalysed by phenylacetate-CoA ligase: Rpic12D_2752.
2) Phenylacetyl-CoA => 2-(1,2-Epoxy-1,2-dihydrophenyl)acetyl-CoA. Phenylacetyl-CoA + Oxygen + NADPH + H+ <=> 2-(1,2-Epoxy-1,2-dihydrophenyl)acetyl-CoA + H2O + NADP+ (R09838, EC 1.14.13.149). Catalysed by ring-1,2-phenylacetyl-CoA epoxidase subunit PaaA: Rpic12D_3495; ring-1,2-phenylacetyl-CoA epoxidase subunit PaaB: Rpic12D_3494; ring-1,2-phenylacetyl-CoA epoxidase subunit PaaC: Rpic12D_3493; ring-1,2-phenylacetyl-CoA epoxidase subunit PaaD: Rpic12D_3492; ring-1,2-phenylacetyl-CoA epoxidase subunit PaaE: Rpic12D_3491.
3) 2-(1,2-Epoxy-1,2-dihydrophenyl)acetyl-CoA <=> 2-Oxepin-2(3H)-ylideneacetyl-CoA (R09837, EC 5.3.3.18). Catalysed by 2-(1,2-epoxy-1,2-dihydrophenyl)acetyl-CoA isomerase: Rpic12D_2750.
4) 2-Oxepin-2(3H)-ylideneacetyl-CoA => 3-Oxo-5,6-dehydrosuberyl-CoA semialdehyde. Reaction R09836. No gene is listed for this step.
5) 3-Oxo-5,6-dehydrosuberyl-CoA semialdehyde => 3-Oxo-5,6-dehydrosuberyl-CoA. Reaction R09820. No gene is listed for this step.
6) 3-Oxo-5,6-dehydrosuberyl-CoA => 5-Carboxy-2-pentenoyl-CoA. 3-Oxo-5,6-dehydrosuberyl-CoA + CoA <=> 5-Carboxy-2-pentenoyl-CoA + Acetyl-CoA (R09839, EC 2.3.1.223). Catalysed by 2-(1,2-epoxy-1,2-dihydrophenyl)acetyl-CoA isomerase: Rpic12D_2750.
7) 5-Carboxy-2-pentenoyl-CoA => (3S)-3-Hydroxyadipyl-CoA. 5-Carboxy-2-pentenoyl-CoA + H2O <=> (3S)-3-Hydroxyadipyl-CoA (R06942, EC 4.2.1.17). Catalysed by enoyl-CoA hydratase: Rpic12D_2749.
8) (3S)-3-Hydroxyadipyl-CoA => 3-Oxoadipyl-CoA. (3S)-3-Hydroxyadipyl-CoA + NAD+ <=> 3-Oxoadipyl-CoA + NADH + H+ (R06941, EC 1.1.1.157). Catalysed by 3-hydroxybutyryl-CoA dehydrogenase: Rpic12D_0096, Rpic12D_1844.
9) 3-Oxoadipyl-CoA => Succinyl-CoA. Reaction R00829. No gene is listed for this step.

## Further reactions
- trans-3-Hydroxycinnamate => trans-2,3-Dihydroxycinnamate. trans-3-Hydroxycinnamate + Oxygen + NADH + H+ <=> trans-2,3-Dihydroxycinnamate + H2O + NAD+ (R06787, EC 1.14.13.127). Catalysed by 3-(3-hydroxy-phenyl)propionate hydroxylase: Rpic12D_4661.
- 3-(3-Hydroxyphenyl)propanoic acid => 3-(2,3-Dihydroxyphenyl)propanoate. 3-(3-Hydroxyphenyl)propanoic acid + Oxygen + NADH + H+ <=> 3-(2,3-Dihydroxyphenyl)propanoate + H2O + NAD+ (R06786, EC 1.14.13.127). Catalysed by 3-(3-hydroxy-phenyl)propionate hydroxylase: Rpic12D_4661.
- Phenylacetyl-CoA => Phenylacetic acid. Phenylacetyl-CoA + H2O <=> Phenylacetic acid + CoA (R09840, EC 3.1.2.-). Catalysed by acyl-CoA thioesterase: Rpic12D_2751.
- Phenylpyruvate <=> L-Phenylalanine. L-Phenylalanine + 2-Oxoglutarate <=> Phenylpyruvate + L-Glutamate (R00694, EC 2.6.1.57, 2.6.1.9). Catalysed by histidinol-phosphate aminotransferase: Rpic12D_0846, Rpic12D_2881, Rpic12D_3021; aromatic-amino-acid transaminase: Rpic12D_0940.
- D-Phenylalanine => Phenylpyruvate. D-Phenylalanine + H2O + Quinone <=> Phenylpyruvate + Ammonia + Hydroquinone (R01374, EC 1.4.5.1). Catalysed by D-amino-acid dehydrogenase: Rpic12D_0867, Rpic12D_2074, Rpic12D_4417.
- Phenylpyruvate => 2-Hydroxyphenylacetate. Phenylpyruvate + Oxygen <=> 2-Hydroxyphenylacetate + CO2 (R01372, EC 1.13.11.27). Catalysed by 4-hydroxyphenylpyruvate dioxygenase: Rpic12D_3041, Rpic12D_4410.
- D-Phenylalanine <=> Phenylpyruvate. D-Phenylalanine + 2-Oxoglutarate <=> Phenylpyruvate + D-Glutamate (R01582, EC 2.6.1.21). Catalysed by D-alanine transaminase: Rpic12D_4653.
- 2-Phenylacetamide => Phenylacetic acid. 2-Phenylacetamide + H2O <=> Phenylacetic acid + Ammonia (R02540, EC 3.5.1.4). Catalysed by amidase: Rpic12D_1453.
- L-Phenylalanine => 2-Phenylacetamide. L-Phenylalanine + Oxygen <=> 2-Phenylacetamide + CO2 (R00698, EC 1.11.1.21). Catalysed by catalase-peroxidase: Rpic12D_2510.
- Phenethylamine <=> Phenylacetaldehyde. Phenethylamine + Oxygen + H2O <=> Phenylacetaldehyde + Ammonia + Hydrogen peroxide (R02613, EC 1.4.3.4). Catalysed by monoamine oxidase: Rpic12D_4441, Rpic12D_4452.
- L-Phenylalanine => L-Tyrosine. Tetrahydrobiopterin + L-Phenylalanine + Oxygen <=> Dihydrobiopterin + L-Tyrosine + H2O (R01795, EC 1.14.16.1). Catalysed by phenylalanine-4-hydroxylase: Rpic12D_3225.

## Compounds on the reference map, across all species
Pyruvate; Acetyl-CoA; Succinate; L-Phenylalanine; L-Tyrosine; Acetaldehyde; Succinyl-CoA; Fumarate; Phenylpyruvate; trans-Cinnamate; Benzoyl-CoA; Phenylacetyl-CoA; 2-Hydroxy-2,4-pentadienoate; Phenylacetaldehyde; 4-Hydroxyphenylacetate; 3-(2-Hydroxyphenyl)propanoate; trans-2-Hydroxycinnamate; alpha-Oxo-benzeneacetic acid; 3-Oxoadipyl-CoA; D-Phenylalanine; 2-Phenylacetamide; 2-Hydroxy-3-phenylpropenoate; N-Acetyl-L-phenylalanine; 4-Hydroxy-2-oxopentanoate; 3-(2,3-Dihydroxyphenyl)propanoate; Phenylacetylglutamine; 2-Hydroxy-6-oxonona-2,4-diene-1,9-dioate; Phenethylamine; 3-Hydroxyphenylacetate; Phenylacetylglycine; Phenyllactate; Phenylpropanoate; 2-Hydroxyphenylacetate; Phenylethyl alcohol; 2,6-Dihydroxyphenylacetate; Phenylacetic acid; 3-(3-Hydroxyphenyl)propanoic acid; cis-3-(Carboxy-ethyl)-3,5-cyclo-hexadiene-1,2-diol; trans-3-Hydroxycinnamate; cis-3-(3-Carboxyethenyl)-3,5-cyclohexadiene-1,2-diol; trans-2,3-Dihydroxycinnamate; 2-Hydroxy-6-ketononatrienedioate; 5-Carboxy-2-pentenoyl-CoA; (3S)-3-Hydroxyadipyl-CoA; Phenylglyoxylyl-CoA; 3-Oxo-5,6-dehydrosuberyl-CoA; 3-Oxo-5,6-dehydrosuberyl-CoA semialdehyde; 2-Oxepin-2(3H)-ylideneacetyl-CoA; 2-(1,2-Epoxy-1,2-dihydrophenyl)acetyl-CoA

## Related pathways
- Glycolysis / Gluconeogenesis; Citrate cycle (TCA cycle); Tyrosine metabolism; Benzoate degradation; Phenylalanine, tyrosine and tryptophan biosynthesis; Styrene degradation
